585529.3 (emmamglass/ProbioticsAndWomensHealth): Pantothenate and CoA biosynthesis
Organism: Corynebacterium genitalium ATCC 33030
12 reactions and 11 genes.
The model file names no subsystems; reactions are grouped by the subsystem or pathway that their identifiers have in BiGG, VMH, KEGG or MetaCyc, so a group may be only a fragment of its pathway.
Identifiers like cgv:CGLAU_05640 are KEGG genes, often of other species, which seem to stand in for this genome's matching genes.

1. Acetolactate Synthase (rxn33164_c), EC 2.2.1.6
   2 Pyruvate + H+ => ALCTT + CO2  (cytosol)
   Genes: cgv:CGLAU_05640 or csan:E3227_00540 or csan:E3227_10205

2. 2,3-Dihydroxy-3-Methylbutanoate:Nadp+ Oxidoreductase (Isomerizing) (rxn33637_c), EC 1.1.1.86
   NADPH + H+ + ALCTT <=> 2,3-Dihydroxy-isovalerate + NADP  (cytosol)
   Genes: csan:E3227_10195

3. 2,3-Dihydroxy-3-methylbutanoate hydro-lyase (rxn32553_c), EC 4.2.1.9
   2,3-Dihydroxy-isovalerate => H2O + 3-Methyl-2-oxobutanoate  (cytosol)
   Genes: cuv:CUREI_05310

4. 3-CH3-2-OXOBUTANOATE-OH-CH3-XFER-RXN (rxn30578_c), EC 2.1.2.11
   H2O + 3-Methyl-2-oxobutanoate + 5-10-Methylenetetrahydrofolate <=> 2-Dehydropantoate + Tetrahydrofolate  (cytosol)
   Genes: cii:CIMIT_10590

5. CoA:apo-[acyl-carrier-protein] pantetheinephosphotransferase (rxn06023_c), EC 2.7.8.-, 2.7.8.7
   apo-ACP + CoA <=> Adenosine 3-5-bisphosphate + ACP  (cytosol)
   Genes: ahm:TL08_17625

6. ATP:pantothenate 4'-phosphotransferase (rxn02128_c), EC 2.7.1.33, 2.7.1.34
   Pantetheine + ATP <=> Phosphopantetheine + ADP + H+  (cytosol)
   Genes: chn:A605_04950

7. Pantetheine-Phosphate Adenylyltransferase (rxn32643_c), EC 2.7.7.3
   ATP + Phosphopantetheine => Dephospho-CoA + PPi  (cytosol)
   Genes: cmd:B841_06195

8. Dephospho-Coa Kinase (rxn33067_c), EC 2.7.1.24
   ATP + Dephospho-CoA => ADP + CoA + H+  (cytosol)
   Genes: cuv:CUREI_05645

9. ATP:pantothenate 4'-phosphotransferase (rxn12510_c), EC 2.7.1.33
   ATP + PAN <=> ADP + H+ + 4-phosphopantothenate  (cytosol)
   Genes: chn:A605_04950

10. (R)-4'-Phosphopantothenate:L-Cysteine Ligase (rxn09177_c), EC 6.3.2.5
   4-phosphopantothenate + CTP + L-Cysteine => PPi + CMP + 2 H+ + (R)-4'-Phosphopantothenoyl-L-cysteine  (cytosol)
   Genes: cii:CIMIT_06770

11. N-[(R)-4'-Phosphopantothenoyl]-L-cysteine carboxy-lyase (rxn02341_c), EC 4.1.1.36
   (R)-4'-Phosphopantothenoyl-L-cysteine + H+ => Phosphopantetheine + CO2  (cytosol)
   Genes: cii:CIMIT_06770

12. ATP:pantothenate 4'-phosphotransferase (rxn03047_c), EC 2.7.1.33
   N-Pantothenoylcysteine + ATP <=> ADP + H+ + (R)-4'-Phosphopantothenoyl-L-cysteine  (cytosol)
   Genes: chn:A605_04950